Pathway: Lysine biosynthesis - Sphingomonas sp. NBWT7
KEGG pathway spnw00300
Organism: Sphingomonas sp. NBWT7
Derived from the reference map by orthology, which does not show that the pathway is active here.
Only part of this genome's gene assignments is listed here.
Class: Metabolism > Amino acid metabolism

[Reactions]
2,3,4,5-Tetrahydrodipicolinate => N-Succinyl-2-L-amino-6-oxoheptanedioate. Succinyl-CoA + 2,3,4,5-Tetrahydrodipicolinate + H2O <=> CoA + N-Succinyl-2-L-amino-6-oxoheptanedioate (R04365, EC 2.3.1.117). Catalysed by 2,3,4,5-tetrahydropyridine-2,6-dicarboxylate N-succinyltransferase: dapD (F1C10_09520).
